Limonene and pinene degradation in an organism or community that the file does not name
Subsystem of iCHO2441 (HamedRst/GEM-engine), a genome-scale metabolic model of an organism or community that the file does not name. It holds 3 reactions and 4 genes.
The model file names no subsystems; reactions are grouped by the subsystem or pathway that their identifiers have in BiGG, VMH, KEGG or MetaCyc, so a group may be only a fragment of its pathway.

1. cytochrome P450 2C9
   O2 + H+ + NADPH(-4) + limonene -> H2O + NADP(-3) + (-)-trans-carveol  (cytosol)
   Genes: (100754462 or 100754177 or 100753681) and 100689241

2. cytochrome P450 2C9, EC 1.14.13.49
   O2 + H+ + NADPH(-4) + limonene -> H2O + NADP(-3) + perillyl alcohol  (cytosol)
   Genes: (100754462 or 100754177 or 100753681) and 100689241

3. cytochrome P450 2C9
   O2 + H+ + NADPH(-4) + (+)-alpha-pinene -> H2O + NADP(-3) + alpha-pinene oxide  (cytosol)
   Genes: (100754462 or 100754177 or 100753681) and 100689241

Genes: 100754462, 100754177, 100753681, 100689241